Achromobacter xylosoxidans JMCD_G1433 (cristalzucsd/Achromobacter_xylosoxidans): Valine, leucine and isoleucine degradation
Organism: Achromobacter xylosoxidans
3 reactions and 7 genes.
The model file names no subsystems; reactions are grouped by the subsystem or pathway that their identifiers have in BiGG, VMH, KEGG or MetaCyc, so a group may be only a fragment of its pathway.

1. Methylcrotonoyl-CoA carboxylase (MCCC), EC 6.4.1.4
   ATP + Bicarbonate + 3-Methylbut-2-enoyl-CoA → H+ + ADP + Phosphate + 3-Methylglutaconyl-CoA  (cytoplasm)
   Genes: fig|222.467.peg.4980 and fig|222.467.peg.4981

2. Methylglutaconyl-CoA hydratase (MGCH), EC 4.2.1.18
   H2O + 3-Methylglutaconyl-CoA ⇌ Hydroxymethylglutaryl CoA  (cytoplasm)
   Genes: fig|222.467.peg.4 or fig|222.467.peg.3165

3. 2-oxoisovalerate dehydrogenase (acylating; 4-methyl-2-oxopentaoate) (OIVD1r), EC 1.2.1, 1.2.1.25
   NAD+ + 4-Methyl-2-oxopentanoate + CoA ⇌ NADH + CO2 + Isovaleryl-CoA  (cytoplasm)
   Genes: fig|222.467.peg.199 and fig|222.467.peg.201 and fig|222.467.peg.198 and fig|222.467.peg.199

Genes: fig|222.467.peg.4980, fig|222.467.peg.4981, fig|222.467.peg.4, fig|222.467.peg.3165, fig|222.467.peg.199, fig|222.467.peg.201, fig|222.467.peg.198